Pathway: Novobiocin biosynthesis - Chryseobacterium sp. 6424
KEGG pathway chrz00401
Organism: Chryseobacterium sp. 6424 (Prokaryotes > Bacteria > Bacteroidota > Chryseobacterium)
Derived from the reference map by orthology, which does not show that the pathway is active here.
Class: Metabolism > Biosynthesis of other secondary metabolites

## Reactions
L-Tyrosine <=> 3-(4-Hydroxyphenyl)pyruvate. L-Tyrosine + 2-Oxoglutarate <=> 3-(4-Hydroxyphenyl)pyruvate + L-Glutamate (R00734, EC 2.6.1.1, 2.6.1.9). Catalysed by aspartate aminotransferase: CO230_06245, CO230_09735, CO230_05110; histidinol-phosphate aminotransferase: hisC (CO230_05590).
Prephenate => 3-(4-Hydroxyphenyl)pyruvate. Prephenate + NAD+ <=> 3-(4-Hydroxyphenyl)pyruvate + CO2 + NADH + H+ (R01728, EC 1.3.1.12). Catalysed by prephenate dehydrogenase: CO230_04940.
